Folate Metabolism in Klebsiella pneumoniae strain KP12796
Subsystem of iYL1228 strain model KP12796, a genome-scale metabolic model of Klebsiella pneumoniae strain KP12796. It holds 5 reactions and 4 genes.

1. Glycolaldehyde dehydrogenase (GCALDD), EC 1.2.1.21
   Glycolaldehyde + H2O + NAD+ => Glycolate C2H3O3 + 2 H+ + NADH  (cytosol)
   Genes: aldA [KPN_01501]

2. Methylenetetrahydrofolate dehydrogenase (NADP) (MTHFD), EC 1.5.1.5
   5,10-Methylenetetrahydrofolate + NADP+ <=> 5,10-Methenyltetrahydrofolate + NADPH  (cytosol)
   Genes: folD [KPN_00484]

3. Methenyltetrahydrofolate cyclohydrolase (MTHFC), EC 1.5.1.15, 3.5.4.9
   H2O + 5,10-Methenyltetrahydrofolate <=> 10-Formyltetrahydrofolate + H+  (cytosol)
   Genes: folD [KPN_00484]

4. Formyltetrahydrofolate deformylase (FTHFD), EC 3.5.1.10
   10-Formyltetrahydrofolate + H2O => Formate + H+ + 5,6,7,8-Tetrahydrofolate  (cytosol)
   Genes: purU [KPN_02206]

5. 5,10-methylenetetrahydrofolate reductase (NADH) (MTHFR2), EC 1.5.1.20
   2 H+ + 5,10-Methylenetetrahydrofolate + NADH => 5-Methyltetrahydrofolate + NAD+  (cytosol)
   Genes: metF [KPN_04239]

Genes: purU, aldA, folD, metF